iPN730_A (itsamit/Lachancea-kluyveri): Oxidative Phosphorylation
Organism: an organism or community that the file does not name
7 reactions and 46 genes.
The model file names no subsystems; reactions are grouped by the subsystem or pathway that their identifiers have in BiGG, VMH, KEGG or MetaCyc, so a group may be only a fragment of its pathway.

- 4 Cytochrome c2 plus [mitochondria] + O2 [mitochondria] + 6 H plus [mitochondria] → 2 H2O [mitochondria] + 4 Cytochrome c3 plus [mitochondria] + 6 H plus [cytosol]. cytochrome c oxidase mitochondrial, encoded by G_PCCGCIGL_06886 or G_PCCGCIGL_03795 or G_PCCGCIGL_02655 or G_PCCGCIGL_08201 or G_PCCGCIGL_06142 or G_PCCGCIGL_03244 or G_PCCGCIGL_06887 or G_PCCGCIGL_08195 or G_PCCGCIGL_04019.
- Ubiquinol_6 [mitochondria] + 2 Cytochrome c3 plus [mitochondria] + 1.5 H plus [mitochondria] → Ubiquinone_6 [mitochondria] + 2 Cytochrome c2 plus [mitochondria] + 1.5 H plus [cytosol]. ubiquinol 6 cytochrome c reductase, encoded by G_PCCGCIGL_03244 or G_PCCGCIGL_08272 or G_PCCGCIGL_01922 or G_PCCGCIGL_05537 or G_PCCGCIGL_05425 or G_PCCGCIGL_03211 or G_PCCGCIGL_01614 or G_PCCGCIGL_05359.
- Phosphate [mitochondria] + ADP [mitochondria] + 3 H plus [cytosol] → ATP [mitochondria] + H2O [mitochondria] + 2 H plus [mitochondria]. ATP synthase mitochondrial (EC 3.6.3.14), encoded by G_PCCGCIGL_05253 or G_PCCGCIGL_00481 or G_PCCGCIGL_05662 or G_PCCGCIGL_07295 or G_PCCGCIGL_06667 or G_PCCGCIGL_03536 or G_PCCGCIGL_05374 or G_PCCGCIGL_05052 or G_PCCGCIGL_06090 or G_PCCGCIGL_02362 or G_PCCGCIGL_07902 or G_PCCGCIGL_02281 or G_PCCGCIGL_06597 or G_PCCGCIGL_06000 or G_PCCGCIGL_02780.
- Ubiquinone_6 [mitochondria] + NADH [cytosol] + H plus [cytosol] → NAD [cytosol] + Ubiquinol_6 [mitochondria]. NADH dehydrogenase cytosolicmitochondrial (EC 1.6.99.3), encoded by G_PCCGCIGL_03841.
- Phosphate [vacuole] + ADP [vacuole] + 3 H plus [cytosol] → ATP [vacuole] + H2O [vacuole] + 2 H plus [vacuole]. ATP synthase vacuole (EC 3.6.3.14), encoded by G_PCCGCIGL_07036 or G_PCCGCIGL_01384 or G_PCCGCIGL_06636 or G_PCCGCIGL_03223 or G_PCCGCIGL_01272 or G_PCCGCIGL_06109 or G_PCCGCIGL_05059 or G_PCCGCIGL_05282 or G_PCCGCIGL_07930 or G_PCCGCIGL_00203 or G_PCCGCIGL_06573 or G_PCCGCIGL_06155 or G_PCCGCIGL_05758.
- Phosphate [Golgi_Apparatus] + ADP [Golgi_Apparatus] + 3 H plus [cytosol] → ATP [Golgi_Apparatus] + H2O [Golgi_Apparatus] + 2 H plus [Golgi_Apparatus]. ATP synthase Golgi Apparatus (EC 3.6.3.14), encoded by G_PCCGCIGL_01384 or G_PCCGCIGL_06636 or G_PCCGCIGL_03223 or G_PCCGCIGL_01476 or G_PCCGCIGL_01272 or G_PCCGCIGL_06109 or G_PCCGCIGL_05059 or G_PCCGCIGL_05282 or G_PCCGCIGL_07930 or G_PCCGCIGL_00203 or G_PCCGCIGL_06573 or G_PCCGCIGL_06155 or G_PCCGCIGL_05758.
- Ubiquinone_6 [mitochondria] + Formate [cytosol] + H plus [cytosol] → Ubiquinol_6 [mitochondria] + CO2 [cytosol]. formate dehydrogenase cytosolicmitochondrial (EC 1.2.2.1), no gene assigned.